SRR9205560.asm1 (Gibbons-Lab/2021_microbiome_course_data): Transport, Outer Membrane
Organism: an organism or community that the file does not name
45 reactions and 7 genes.
The model file names no subsystems; reactions are grouped by the subsystem or pathway that their identifiers have in BiGG, VMH, KEGG or MetaCyc, so a group may be only a fragment of its pathway.

1. 1,4-alpha-D-glucan transport via diffusion (extracellular to periplasm) irreversible, EC 2.4.1.161
   1,4-alpha-D-glucan [extracellular space] → 1,4-alpha-D-glucan [periplasm]
   MetaNetX MNXR94694

2. 2 5 diketo D gluconate transport via diffusion  extracellular to periplasm
   2,5-diketo-D-gluconate [extracellular space] ⇌ 2,5-diketo-D-gluconate [periplasm]

3. Ketogluconate transport via diffusion  extracellular to periplasm
   2-Dehydro-D-gluconate [extracellular space] ⇌ 2-Dehydro-D-gluconate [periplasm]
   MetaNetX MNXR94791

4. 3-methylbutanoic acid transport via diffusion (extracellular to periplasm)
   3-Methylbutanoic acid [extracellular space] ⇌ 3-Methylbutanoic acid [periplasm]
   MetaNetX MNXR94918

5. 4 Oxopentanoate transport via diffusion
   4 Oxopentanoate [extracellular space] ⇌ 4 Oxopentanoate [periplasm]

6. Ampicilin transport  extracellular
   Ampicillin [extracellular space] ⇌ Ampicillin [periplasm]

7. L Carnosine transport via diffusion  extracellular to periplasm
   L-Carnosine [extracellular space] ⇌ L-Carnosine [periplasm]

8. Chloramphenicol transport via TolC system
   Chloramphenicol [periplasm] + H+ [periplasm] → Chloramphenicol [extracellular space] + H+ [cytosol]
   Genes: k141_63_322 or (k141_116_29 and k141_80_259) or (k141_116_29 and k141_13_26 and k141_80_259)
   MetaNetX MNXR96809

9. Co transport via diffusion (extracellular to periplasm)
   Carbon monoxide [extracellular space] ⇌ Carbon monoxide [periplasm]
   Genes: none (spontaneous)
   MetaNetX MNXR96863

10. Doxorubicin transport via TolC system
   Doxorubicin [periplasm] + H+ [periplasm] → Doxorubicin [extracellular space] + H+ [cytosol]
   Genes: k141_116_29 and k141_80_259
   MetaNetX MNXR97761

11. Ferric-dicitrate transport via ton system (extracellular)
   Fe(III)dicitrate [extracellular space] + H+ [periplasm] → Fe(III)dicitrate [periplasm] + H+ [cytosol]
   Genes: k141_137_47
   MetaNetX MNXR99509

12. Fe-enterobactin transport via ton system (extracellular)
   Fe-enterobactin [extracellular space] + H+ [periplasm] → Fe-enterobactin [periplasm] + H+ [cytosol]
   Genes: k141_137_57
   MetaNetX MNXR99549

13. Fusidic acid transport via TolC system
   Fusidic acid [periplasm] + H+ [periplasm] → Fusidic acid [extracellular space] + H+ [cytosol]
   Genes: k141_116_29 and k141_80_259
   MetaNetX MNXR99718

14. Glutarate transport via diffusion  extracellular to periplasm
   Glutarate [extracellular space] ⇌ Glutarate [periplasm]

15. Bicarbonate transport via diffusion (extracellular to periplasm)
   Bicarbonate [extracellular space] ⇌ Bicarbonate [periplasm]
   Rhea 28695, 28696; MetaNetX MNXR100484

16. Heptanoate transport via diffusion  extracellular to periplasm
   Heptanoate [extracellular space] → Heptanoate [periplasm]

17. Maltohexaose transport via diffusion (extracellular to periplasm) irreversible
   Maltohexaose [extracellular space] → Maltohexaose [periplasm]
   MetaNetX MNXR101354

18. MaltoseMaltotriose transport via diffusion (extracellular to periplasm) irreversible
   Maltose [extracellular space] → Maltose [periplasm]
   Rhea 33171, 33172; MetaNetX MNXR101364

19. 1-O-methyl-Beta-D-glucuronate via diffusion (extracellular)
   1-O-methyl-Beta-D-glucuronate [extracellular space] ⇌ 1-O-methyl-Beta-D-glucuronate [periplasm]

20. M xylene  outer membrane porin transport
   M-Xylene [extracellular space] ⇌ M-Xylene [periplasm]
   MetaNetX MNXR101794

21. Nitrogen exchange, diffusion (extra-organism to periplasm)
   Nitrogen [extracellular space] ⇌ Nitrogen [periplasm]
   MetaNetX MNXR101799

22. 1  Phenyldecanoic acid transport via diffusion  extracellular to periplasm
   10 Phenyldecanoic acid [extracellular space] → 10 Phenyldecanoic acid [periplasm]

23. 7 Phenylheptanoic acid transport via diffusion  extracellular to periplasm
   7 Phenylheptanoic acid [extracellular space] → 7 Phenylheptanoic acid [periplasm]

24. 6 Phenylhexanoic transport via diffusion  extracellular to periplasm
   6 Phenylhexanoic acid [extracellular space] → 6 Phenylhexanoic acid [periplasm]

25. 9 Phenylnonanoic acid transport via diffusion  extracellular to periplasm
   9 Phenylnonanoic acid [extracellular space] → 9 Phenylnonanoic acid [periplasm]

26. 8 Phenyloctanoic acid transport via diffusion  extracellular to periplasm
   8 Phenyloctanoic acid [extracellular space] → 8 Phenyloctanoic acid [periplasm]

27. 5 Phenylvaleric acid transport via diffusion  extracellular to periplasm
   5 phenylvaleric acid [extracellular space] → 5 phenylvaleric acid [periplasm]

28. Pentanoate transport via diffusion (extracellular to periplasm)
   Pentanoate [extracellular space] ⇌ Pentanoate [periplasm]
   MetaNetX MNXR103320

29. P xylene  outer membrane porin transport
   P-methyltoluene [extracellular space] ⇌ P-methyltoluene [periplasm]
   MetaNetX MNXR103388

30. R 3 Hydroxy acid transport diffusion C70  extracellular to periplasm
   3 hydroxyheptanoic acid [periplasm] ⇌ 3 hydroxyheptanoic acid [extracellular space]

31. R 3 Hydroxyphenyl acid transport diffusion C100  extracellularperiplasm
   3 Hydroxy 10 phenyldecanoic acid [periplasm] ⇌ 3 Hydroxy 10 phenyldecanoic acid [extracellular space]

32. R 3 Hydroxyphenyl acid transport diffusion C50  extracellularperiplasm
   3 Hydroxy 5 phenylpentanoic acic [periplasm] ⇌ 3 Hydroxy 5 phenylpentanoic acic [extracellular space]

33. R 3 Hydroxyphenyl acid transport diffusion C60  extracellularperiplasm
   3 Hydroxy 6 phenylhexanoic acid [periplasm] ⇌ 3 Hydroxy 6 phenylhexanoic acid [extracellular space]

34. R 3 Hydroxyphenyl acid transport diffusion C70  extracellularperiplasm
   3 Hydroxy 7 phenylheptanoic acid [periplasm] ⇌ 3 Hydroxy 7 phenylheptanoic acid [extracellular space]

35. R 3 Hydroxyphenyl acid transport diffusion C80  extracellularperiplasm
   3 Hydroxy 8 phenyloctanoic acid [periplasm] ⇌ 3 Hydroxy 8 phenyloctanoic acid [extracellular space]

36. R 3 Hydroxyphenyl acid transport diffusion C90  extracellularperiplasm
   3 Hydroxy 9 phenylnonanoic acid [periplasm] ⇌ 3 Hydroxy 9 phenylnonanoic acid [extracellular space]

37. Salmochelin S4 Fe III transport via ton system extracellular
   H+ [periplasm] + Salmochelin-S4-Fe-III [extracellular space] → H+ [cytosol] + Salmochelin-S4-Fe-III [periplasm]
   Genes: k141_137_47
   MetaNetX MNXR104258

38. Siroheme ton dependend transport system  extracellular to periplasm
   H+ [periplasm] + Siroheme [extracellular space] → H+ [cytosol] + Siroheme [periplasm]
   Genes: k141_152_41

39. Trinitrotoluene transport via diffusion  extracellular to periplasm  irreversible
   2 4 6 Trinitrotoluene [extracellular space] → 2 4 6 Trinitrotoluene [periplasm]

40. Toluene  outer membrane porin transport
   Toluene [extracellular space] ⇌ Toluene [periplasm]
   MetaNetX MNXR104917

41. Tetracycline transport via TolC system
   H+ [periplasm] + Tetracycline [periplasm] → H+ [cytosol] + Tetracycline [extracellular space]
   Genes: k141_63_322 or (k141_116_29 and k141_80_259) or (k141_116_29 and k141_13_26 and k141_80_259)
   MetaNetX MNXR104977

42. Novobiocin transport via diffusion (extracellular to periplasm)
   Novobiocin [extracellular space] ⇌ Novobiocin [periplasm]
   Genes: none (spontaneous)
   Rhea 35175, 35176; MetaNetX MNXR102008

43. Novobiocin transport via TolC system
   H+ [periplasm] + Novobiocin [periplasm] → H+ [cytosol] + Novobiocin [extracellular space]
   Genes: k141_116_29 and k141_80_259
   MetaNetX MNXR102009

44. Protoheme transport irreversible out via diffusion (periplasm to extracellular)
   Protoheme [periplasm] → Protoheme [extracellular space]
   MetaNetX MNXR102625

45. Heme ton dependend transport system  extracellular to periplasm
   H+ [periplasm] + Protoheme [extracellular space] → H+ [cytosol] + Protoheme [periplasm]
   Genes: k141_152_41